AGORA2 Salmonella enterica subsp enterica serovar Typhimurium str STm10: Phenylpropanoid biosynthesis
Organism: Salmonella enterica subsp enterica serovar Typhimurium str STm10
4 reactions and 2 genes.

- Coniferaldehyde + Water + Nicotinamide adenine dinucleotide phosphate <-> Ferulate + 2 proton + Nicotinamide adenine dinucleotide phosphate - reduced in the cytosol. Coniferyl aldehyde:NADP oxidoreductase, encoded by WP_000173208.1 or B578_RS46325.
- Coniferaldehyde + Water + Nicotinamide adenine dinucleotide <-> Ferulate + 2 proton + Nicotinamide adenine dinucleotide - reduced in the cytosol. Coniferyl aldehyde:NAD oxidoreductase, encoded by WP_000173208.1 or B578_RS46325.
- Water + Nicotinamide adenine dinucleotide phosphate + Sinapaldehyde <-> 2 proton + Nicotinamide adenine dinucleotide phosphate - reduced + Sinapate in the cytosol. sinapoyl aldehyde:NADP oxidoreductase, encoded by B578_RS46325 or WP_000173208.1.
- Water + Nicotinamide adenine dinucleotide + Sinapaldehyde <-> 2 proton + Nicotinamide adenine dinucleotide - reduced + Sinapate in the cytosol. sinapoyl aldehyde:NAD oxidoreductase, encoded by WP_000173208.1 or B578_RS46325.

Genes: WP_000173208.1, B578_RS46325